Enterobacter-Hormaechei (paromita98/RECONSTRUCTION-OF-GENOME-SCALE-METABOLIC-MODEL): fatty acid beta-oxidation I
Organism: Enterobacter hormaechei
67 reactions and 4 genes.

1. Succinyl-CoA:acetyl-CoA C-acyltransferase, EC 2.3.1.16
   CoA + 3-Oxoadipyl-CoA => Acetyl-CoA + Succinyl-CoA  (cytosol)
   Genes: NZ_CP035385_1_2227437_2228636 or NZ_CP035385_1_3798799_3797633

2. acetyl-CoA:propanoyl-CoA 2-C-acetyltransferase, EC 2.3.1.16
   Acetyl-CoA + Propionyl-CoA <=> CoA + 2-Methylacetoacetyl-CoA  (cytosol)
   Genes: NZ_CP035385_1_2227437_2228636 or NZ_CP035385_1_3798799_3797633

3. butanoyl-CoA:acetyl-CoA C-butanoyltransferase, EC 2.3.1.16, 2.3.1.9
   Acetyl-CoA + Butyryl-CoA <=> CoA + 3-Oxohexanoyl-CoA  (cytosol)
   Genes: NZ_CP035385_1_2227437_2228636 or NZ_CP035385_1_3798799_3797633

4. (S)-Hydroxyhexanoyl-CoA:NAD+ oxidoreductase, EC 1.1.1.35
   NAD + (S)-Hydroxyhexanoyl-CoA <=> H+ + NADH + 3-Oxohexanoyl-CoA  (cytosol)
   Genes: NZ_CP035385_1_3338516_3336381 or NZ_CP035385_1_4609742_4611928

5. Octanoyl-CoA:acetyl-CoA C-acyltransferase, EC 2.3.1.16
   Acetyl-CoA + Octanoyl-CoA <=> CoA + 3-Oxodecanoyl-CoA  (cytosol)
   Genes: NZ_CP035385_1_2227437_2228636 or NZ_CP035385_1_3798799_3797633

6. (S)-Hydroxydecanoyl-CoA:NAD+ oxidoreductase, EC 1.1.1.35
   NAD + (S)-Hydroxydecanoyl-CoA <=> H+ + NADH + 3-Oxodecanoyl-CoA  (cytosol)
   Genes: NZ_CP035385_1_3338516_3336381 or NZ_CP035385_1_4609742_4611928

7. myristoyl-CoA:acetylCoA C-myristoyltransferase, EC 2.3.1.16
   Acetyl-CoA + Myristoyl-CoA <=> CoA + 3-Oxopalmitoyl-CoA  (cytosol)
   Genes: NZ_CP035385_1_2227437_2228636 or NZ_CP035385_1_3798799_3797633

8. (S)-3-Hydroxyhexadecanoyl-CoA:NAD+ oxidoreductase, EC 1.1.1.35
   NAD + (S)-3-Hydroxyhexadecanoyl-CoA <=> H+ + NADH + 3-Oxopalmitoyl-CoA  (cytosol)
   Genes: NZ_CP035385_1_3338516_3336381 or NZ_CP035385_1_4609742_4611928

9. Decanoyl-CoA:acetyl-CoA C-acyltransferase, EC 2.3.1.16
   Acetyl-CoA + Decanoyl-CoA <=> CoA + 3-Oxododecanoyl-CoA  (cytosol)
   Genes: NZ_CP035385_1_2227437_2228636 or NZ_CP035385_1_3798799_3797633

10. (S)-3-Hydroxydodecanoyl-CoA:NAD+ oxidoreductase, EC 1.1.1.35
   NAD + (S)-3-Hydroxydodecanoyl-CoA <=> H+ + NADH + 3-Oxododecanoyl-CoA  (cytosol)
   Genes: NZ_CP035385_1_3338516_3336381 or NZ_CP035385_1_4609742_4611928

11. Hexanoyl-CoA:acetyl-CoA C-acyltransferase, EC 2.3.1.16
   Acetyl-CoA + Hexanoyl-CoA <=> CoA + 3-Oxooctanoyl-CoA  (cytosol)
   Genes: NZ_CP035385_1_2227437_2228636 or NZ_CP035385_1_3798799_3797633

12. (S)-Hydroxyoctanoyl-CoA:NAD+ oxidoreductase, EC 1.1.1.35
   NAD + (S)-Hydroxyoctanoyl-CoA <=> H+ + NADH + 3-Oxooctanoyl-CoA  (cytosol)
   Genes: NZ_CP035385_1_3338516_3336381 or NZ_CP035385_1_4609742_4611928

13. rxn03796, EC 2.3.1.16
   CoA + Benzoyl acetyl-CoA <=> H+ + Acetyl-CoA + Benzoyl-CoA  (cytosol)
   Genes: NZ_CP035385_1_2227437_2228636 or NZ_CP035385_1_3798799_3797633

14. Acyl-CoA:acetyl-CoA C-acyltransferase, EC 2.3.1.16
   Acetyl-CoA + Acyl-CoA <=> CoA + 3-Oxoacyl-CoA  (cytosol)
   Genes: NZ_CP035385_1_2227437_2228636 or NZ_CP035385_1_3798799_3797633

15. (3S)-3-Hydroxyacyl-CoA:NAD+ oxidoreductase, EC 1.1.1.35
   NAD + (S)-3-Hydroxyacyl-CoA <=> H+ + NADH + 3-Oxoacyl-CoA  (cytosol)
   Genes: NZ_CP035385_1_3338516_3336381 or NZ_CP035385_1_4609742_4611928

16. Lauroyl-CoA:acetyl-CoA C-acyltransferase, EC 2.3.1.16
   Acetyl-CoA + Lauroyl-CoA <=> CoA + 3-Oxotetradecanoyl-CoA  (cytosol)
   Genes: NZ_CP035385_1_2227437_2228636 or NZ_CP035385_1_3798799_3797633

17. (S)-3-Hydroxytetradecanoyl-CoA:NAD+ oxidoreductase, EC 1.1.1.35
   H+ + NADH + 3-Oxotetradecanoyl-CoA => NAD + (S)-3-Hydroxytetradecanoyl-CoA  (cytosol)
   Genes: NZ_CP035385_1_3338516_3336381 or NZ_CP035385_1_4609742_4611928

18. (S)-3-Hydroxytetradecanoyl-CoA hydro-lyase, EC 4.2.1.17
   (S)-3-Hydroxytetradecanoyl-CoA <=> H2O + (2E)-Tetradecenoyl-CoA  (cytosol)
   Genes: NZ_CP035385_1_3338516_3336381 or NZ_CP035385_1_4609742_4611928

19. rxn07681, EC 2.3.1.16
   Acetyl-CoA + OPC6-CoA <=> CoA + 3-Oxo-OPC8-CoA  (cytosol)
   Genes: NZ_CP035385_1_2227437_2228636 or NZ_CP035385_1_3798799_3797633

20. rxn07680, EC 1.1.1.35
   NAD + 3-Hydroxy-OPC8-CoA <=> H+ + NADH + 3-Oxo-OPC8-CoA  (cytosol)
   Genes: NZ_CP035385_1_3338516_3336381 or NZ_CP035385_1_4609742_4611928

21. rxn07685, EC 2.3.1.16
   Acetyl-CoA + OPC4-CoA <=> CoA + 3-Oxo-OPC6-CoA  (cytosol)
   Genes: NZ_CP035385_1_2227437_2228636 or NZ_CP035385_1_3798799_3797633

22. rxn07684, EC 1.1.1.35
   NAD + 3-Hydroxy-OPC6-CoA <=> H+ + NADH + 3-Oxo-OPC6-CoA  (cytosol)
   Genes: NZ_CP035385_1_3338516_3336381 or NZ_CP035385_1_4609742_4611928

23. rxn07689, EC 2.3.1.16
   Acetyl-CoA + (+)-7-Isojasmonic acid CoA <=> CoA + 3-Oxo-OPC4-CoA  (cytosol)
   Genes: NZ_CP035385_1_2227437_2228636 or NZ_CP035385_1_3798799_3797633

24. rxn07688, EC 1.1.1.35
   NAD + 3-Hydroxy-OPC4-CoA <=> H+ + NADH + 3-Oxo-OPC4-CoA  (cytosol)
   Genes: NZ_CP035385_1_3338516_3336381 or NZ_CP035385_1_4609742_4611928

25. rxn07727, EC 2.3.1.16
   Acetyl-CoA + (4Z,7Z,10Z,13Z,16Z,19Z)-Docosahexaenoyl-CoA <=> CoA + (6Z,9Z,12Z,15Z,18Z,21Z)-3-Oxotetracosahexa-6,9,12,15,18,21-enoyl-CoA  (cytosol)
   Genes: NZ_CP035385_1_2227437_2228636 or NZ_CP035385_1_3798799_3797633

26. rxn07743, EC 2.3.1.16
   Acetyl-CoA + (4Z,7Z,10Z,13Z,16Z)-Docosapentaenoyl-CoA <=> CoA + (6Z,9Z,12Z,15Z,18Z)-3-Oxotetracosapenta-6,9,12,15,18-enoyl-CoA  (cytosol)
   Genes: NZ_CP035385_1_2227437_2228636 or NZ_CP035385_1_3798799_3797633

27. 7-methyl-3-oxo-6-octenoyl-CoA:acetyl-CoA C-acyltransferase, EC 2.3.1.16
   CoA + 7-Methyl-3-oxo-6-octenoyl-CoA <=> Acetyl-CoA + 5-Methylhex-4-enoyl-CoA  (cytosol)
   Genes: NZ_CP035385_1_2227437_2228636 or NZ_CP035385_1_3798799_3797633

28. 3-methylcrotonyl-CoA:acetyl-CoA C-acyltransferase, EC 2.3.1.16
   CoA + 5-Methyl-3-oxo-4-hexenoyl-CoA <=> H+ + Acetyl-CoA + Dimethylacryloyl-CoA  (cytosol)
   Genes: NZ_CP035385_1_2227437_2228636 or NZ_CP035385_1_3798799_3797633

29. 3-Hydroxyisopentyl-CoA hydro-lyase, EC 4.2.1.17
   3-Hydroxyisovaleryl-CoA <=> H2O + H+ + Dimethylacryloyl-CoA  (cytosol)
   Genes: NZ_CP035385_1_3338516_3336381 or NZ_CP035385_1_4609742_4611928

30. (S)-3-Hydroxybutanoyl-CoA:NAD+ oxidoreductase, EC 1.1.1.35
   NAD + (S)-3-Hydroxybutyryl-CoA <=> H+ + NADH + Acetoacetyl-CoA  (cytosol)
   Genes: NZ_CP035385_1_3338516_3336381 or NZ_CP035385_1_4609742_4611928

31. 3-Hydroxypropionyl-CoA hydro-lyase, EC 4.2.1.17
   3-Hydroxypropanoyl-CoA <=> H2O + Acrylyl-CoA  (cytosol)
   Genes: NZ_CP035385_1_3338516_3336381 or NZ_CP035385_1_4609742_4611928

32. (S)-3-Hydroxybutanoyl-CoA 3-epimerase, EC 5.1.2.3
   (S)-3-Hydroxybutyryl-CoA <=> (R)-3-Hydroxybutanoyl-CoA  (cytosol)
   Genes: NZ_CP035385_1_3338516_3336381 or NZ_CP035385_1_4609742_4611928

33. 3-cis-Dodecenoyl-CoA delta3-cis-delta2-trans-isomerase, EC 5.3.3.8
   (3Z)-Dodecenoyl-CoA <=> H+ + (2E)-Dodecenoyl-CoA  (cytosol)
   Genes: NZ_CP035385_1_3338516_3336381 or NZ_CP035385_1_4609742_4611928

34. (S)-3-Hydroxydodecanoyl-CoA hydro-lyase, EC 4.2.1.17
   (S)-3-Hydroxydodecanoyl-CoA <=> H2O + (2E)-Dodecenoyl-CoA  (cytosol)
   Genes: NZ_CP035385_1_3338516_3336381 or NZ_CP035385_1_4609742_4611928

35. (2S,3S)-3-Hydroxy-2-methylbutanoyl-CoA hydro-liase, EC 4.2.1.17
   2-methyl-3-hydroxy-butyryl-CoA <=> H2O + Tiglyl-CoA  (cytosol)
   Genes: NZ_CP035385_1_3338516_3336381 or NZ_CP035385_1_4609742_4611928

36. Enoyl-CoA-hydratase-1, EC 4.2.1.17
   H2O + H+ + Tiglyl-CoA <=> 3-Hydroxy-2-methyl-butyryl-CoA  (cytosol)
   Genes: NZ_CP035385_1_3338516_3336381 or NZ_CP035385_1_4609742_4611928

37. (S)-3-Hydroxyisobutyryl-CoA hydro-lyase, EC 4.2.1.17
   H2O + Methacrylyl-CoA <=> (S)-3-Hydroxyisobutyryl-CoA  (cytosol)
   Genes: NZ_CP035385_1_3338516_3336381 or NZ_CP035385_1_4609742_4611928

38. (S)-3-Hydroxyhexadecanoyl-CoA hydro-lyase, EC 4.2.1.17
   (S)-3-Hydroxyhexadecanoyl-CoA <=> H2O + (2E)-Hexadecenoyl-CoA  (cytosol)
   Genes: NZ_CP035385_1_3338516_3336381 or NZ_CP035385_1_4609742_4611928

39. (S)-Hydroxydecanoyl-CoA hydro-lyase, EC 4.2.1.17
   (S)-Hydroxydecanoyl-CoA <=> H2O + (2E)-Decenoyl-CoA  (cytosol)
   Genes: NZ_CP035385_1_3338516_3336381 or NZ_CP035385_1_4609742_4611928

40. (S)-Hydroxyoctanoyl-CoA hydro-lyase, EC 4.2.1.17
   (S)-Hydroxyoctanoyl-CoA <=> H2O + (2E)-Octenoyl-CoA  (cytosol)
   Genes: NZ_CP035385_1_3338516_3336381 or NZ_CP035385_1_4609742_4611928

41. (S)-Hydroxyhexanoyl-CoA hydro-lyase, EC 4.2.1.17
   (S)-Hydroxyhexanoyl-CoA <=> H2O + (2E)-Hexenoyl-CoA  (cytosol)
   Genes: NZ_CP035385_1_3338516_3336381 or NZ_CP035385_1_4609742_4611928

42. cis,cis-3,6-Dodecadienoyl-CoA delta3-cis-delta2-trans-isomerase, EC 5.3.3.8
   cis,cis-3,6-Dodecadienoyl-CoA <=> trans,cis-Lauro-2,6-dienoyl-CoA  (cytosol)
   Genes: NZ_CP035385_1_3338516_3336381 or NZ_CP035385_1_4609742_4611928

43. 3alpha,7alpha,24-trihydroxy-5beta-cholestanoyl-CoA:NAD+ oxidoreductase, EC 1.1.1.35
   NAD + 3alpha,7alpha,24-Trihydroxy-5beta-cholestanoyl-CoA <=> H+ + NADH + 3alpha,7alpha-Dihydroxy-5beta-24-oxocholestanoyl-CoA  (cytosol)
   Genes: NZ_CP035385_1_3338516_3336381 or NZ_CP035385_1_4609742_4611928

44. acetyl-CoA C-acyltransferase, putative / 3-ketoacyl-CoA thiolase, putative, EC 2.3.1.16
   CoA + 3alpha,7alpha-Dihydroxy-5beta-24-oxocholestanoyl-CoA => Propionyl-CoA + Chenodeoxyglycocholoyl-CoA  (cytosol)
   Genes: NZ_CP035385_1_2227437_2228636 or NZ_CP035385_1_3798799_3797633

45. 3alpha,7alpha,12alpha,24-tetrahydroxy-5beta-cholestanoyl-CoA:NAD+ oxidoreductase, EC 1.1.1.35
   NAD + 3alpha,7alpha,12alpha,24-Tetrahydroxy-5beta-cholestanoyl-CoA <=> H+ + NADH + 3alpha,7alpha,12alpha-Trihydroxy-5beta-24-oxocholestanoyl-CoA  (cytosol)
   Genes: NZ_CP035385_1_3338516_3336381 or NZ_CP035385_1_4609742_4611928

46. 3alpha,7alpha,12alpha,24-tetrahydroxy-5beta-cholestanoyl-CoA:NAD+ oxidoreductase, EC 1.1.1.35
   NAD + (24R,25R)-3alpha,7alpha,12alpha,24-Tetrahydroxy-5beta-cholestan-26- oyl-CoA <=> H+ + NADH + 3alpha,7alpha,12alpha-Trihydroxy-5beta-24-oxocholestanoyl-CoA  (cytosol)
   Genes: NZ_CP035385_1_3338516_3336381 or NZ_CP035385_1_4609742_4611928

47. (3S)-3-Hydroxyacyl-CoA:NAD+ oxidoreductase, EC 1.1.1.35
   NAD + (Hydroxymethylphenyl)succinyl-CoA <=> H+ + NADH + Benzoylsuccinyl-CoA  (cytosol)
   Genes: NZ_CP035385_1_3338516_3336381 or NZ_CP035385_1_4609742_4611928

48. cis-2-Methyl-5-isopropylhexa-2,5-dienoyl-CoA hydro-lyase, EC 4.2.1.17
   H2O + cis-2-Methyl-5-isopropylhexa-2,5-dienoyl-CoA <=> 3-Hydroxy-2,6-dimethyl-5-methylene-heptanoyl-CoA  (cytosol)
   Genes: NZ_CP035385_1_3338516_3336381 or NZ_CP035385_1_4609742_4611928

49. trans-2-Methyl-5-isopropylhexa-2,5-dienoyl-CoA hydro-lyase, EC 4.2.1.17
   H2O + trans-2-Methyl-5-isopropylhexa-2,5-dienoyl-CoA <=> 3-Hydroxy-2,6-dimethyl-5-methylene-heptanoyl-CoA  (cytosol)
   Genes: NZ_CP035385_1_3338516_3336381 or NZ_CP035385_1_4609742_4611928

50. (S)-3-hydroxyacyl-CoA:NAD+ oxidoreductase, EC 1.1.1.35
   H+ + NADH + 3-Oxoadipyl-CoA => NAD + (3S)-3-Hydroxyadipyl-CoA  (cytosol)
   Genes: NZ_CP035385_1_3338516_3336381 or NZ_CP035385_1_4609742_4611928

51. (3S)-3-hydroxyacyl-CoA hydro-lyase, EC 4.2.1.17
   H2O + 5-Carboxy-2-pentenoyl-CoA <=> H+ + (3S)-3-Hydroxyadipyl-CoA  (cytosol)
   Genes: NZ_CP035385_1_3338516_3336381 or NZ_CP035385_1_4609742_4611928

52. (3S)-3-Hydroxyacyl-CoA hydro-lyase, EC 4.2.1.17
   (S)-3-Hydroxyacyl-CoA <=> H2O + trans-2-Enoyl-CoA  (cytosol)
   Genes: NZ_CP035385_1_3338516_3336381 or NZ_CP035385_1_4609742_4611928

53. (3R)-3-Hydroxyacyl-CoA hydro-lyase, EC 4.2.1.17
   (R)-3-Hydroxyacyl-CoA <=> H2O + cis-2,3-Dehydroacyl-CoA  (cytosol)
   Genes: NZ_CP035385_1_3338516_3336381 or NZ_CP035385_1_4609742_4611928

54. (S)-3-Hydroxycapryloyl-CoA 3-epimerase, EC 5.1.2.3
   (S)-3-Hydroxycapryloyl-CoA <=> (R)-3-Hydroxycapryloyl-CoA  (cytosol)
   Genes: NZ_CP035385_1_3338516_3336381 or NZ_CP035385_1_4609742_4611928

55. rxn07679, EC 4.2.1.17
   3-Hydroxy-OPC8-CoA <=> H2O + trans-2-Enoyl-OPC8-CoA  (cytosol)
   Genes: NZ_CP035385_1_3338516_3336381 or NZ_CP035385_1_4609742_4611928

56. rxn07683, EC 4.2.1.17
   3-Hydroxy-OPC6-CoA <=> H2O + trans-2-Enoyl-OPC6-CoA  (cytosol)
   Genes: NZ_CP035385_1_3338516_3336381 or NZ_CP035385_1_4609742_4611928

57. rxn07687, EC 4.2.1.17
   3-Hydroxy-OPC4-CoA <=> H2O + trans-2-Enoyl-OPC4-CoA  (cytosol)
   Genes: NZ_CP035385_1_3338516_3336381 or NZ_CP035385_1_4609742_4611928

58. 3-hydroxy-5-methylhex-4-enoyl-CoA hydro-lyase, EC 4.2.1.17
   H2O + (2E)-5-Methylhexa-2,4-dienoyl-CoA <=> 3-Hydroxy-5-methylhex-4-enoyl-CoA  (cytosol)
   Genes: NZ_CP035385_1_3338516_3336381 or NZ_CP035385_1_4609742_4611928

59. 3-hydroxy-5-methylhex-4-enoyl-CoA:NAD+ oxidoreductase, EC 1.1.1.35
   NAD + 3-Hydroxy-5-methylhex-4-enoyl-CoA <=> H+ + NADH + 5-Methyl-3-oxo-4-hexenoyl-CoA  (cytosol)
   Genes: NZ_CP035385_1_3338516_3336381 or NZ_CP035385_1_4609742_4611928

60. 3-hydroxyacyl-CoA dehydratase (3-hydroxyoctadecanoyl-CoA), EC 4.2.1.17
   (S)-3-Hydroxyoctadecanoyl-CoA <=> H2O + (2E)-Octadecenoyl-CoA  (cytosol)
   Genes: NZ_CP035385_1_3338516_3336381 or NZ_CP035385_1_4609742_4611928

61. 3-hydroxyacyl-CoA dehydrogenase (3-oxooctadecanoyl-CoA), EC 1.1.1.35
   NAD + (S)-3-Hydroxyoctadecanoyl-CoA => H+ + NADH + 3-Oxostearoyl-CoA  (cytosol)
   Genes: NZ_CP035385_1_3338516_3336381 or NZ_CP035385_1_4609742_4611928

62. 3-ketoacyl-CoA thiolase, EC 2.3.1.16
   CoA + 3-Oxostearoyl-CoA => H+ + Acetyl-CoA + Palmitoyl-CoA  (cytosol)
   Genes: NZ_CP035385_1_2227437_2228636 or NZ_CP035385_1_3798799_3797633

63. hexadecenoyl-coa cis-trans isomerization, EC 5.3.3.8
   Hexadecenoyl-CoA => H+ + (2E)-Hexadecenoyl-CoA  (cytosol)
   Genes: NZ_CP035385_1_3338516_3336381 or NZ_CP035385_1_4609742_4611928

64. Octadecenoyl-coa cis-trans isomerization, EC 5.3.3.8
   Octadecenoyl-CoA => (2E)-Octadecenoyl-CoA  (cytosol)
   Genes: NZ_CP035385_1_3338516_3336381 or NZ_CP035385_1_4609742_4611928

65. tetradecenoyl-coa cis-trans isomerization, EC 5.3.3.8
   Tetradecenoyl-CoA => H+ + (2E)-Tetradecenoyl-CoA  (cytosol)
   Genes: NZ_CP035385_1_3338516_3336381 or NZ_CP035385_1_4609742_4611928

66. Enoyl-CoA hydratase, EC 4.2.1.17
   H2O + H+ + Methacrylyl-CoA <=> 3-Hydroxyisobutyryl-CoA  (cytosol)
   Genes: NZ_CP035385_1_3338516_3336381 or NZ_CP035385_1_4609742_4611928

67. 3-Hydroxy-2-methylpropanoate:NAD+ oxidoreductase, EC 1.1.1.35
   NAD + (2R)-3-hydroxy-2-methylpropanoate <=> H+ + NADH + (2S)-2-methyl-3-oxopropanoate  (cytosol)
   Genes: NZ_CP035385_1_3338516_3336381 or NZ_CP035385_1_4609742_4611928

Genes: NZ_CP035385_1_2227437_2228636, NZ_CP035385_1_3798799_3797633, NZ_CP035385_1_3338516_3336381, NZ_CP035385_1_4609742_4611928